# Cysteine and methionine metabolism - Roseovarius sp. THAF27
KEGG pathway roh00270
Organism: Roseovarius sp. THAF27 (Prokaryotes > Bacteria > Alphaproteobacteria > Roseovarius)
Genes are placed on KEGG's reference pathway by orthology. The organism may not use every step.
Class: Metabolism > Amino acid metabolism

Methionine biosynthesis, aspartate => homoserine => methionine (module M00017, complete in this genome)
Step 1: L-Aspartate => 4-Phospho-L-aspartate. ATP + L-Aspartate <=> ADP + 4-Phospho-L-aspartate (R00480, EC 2.7.2.4). Catalysed by aspartate kinase: lysC (FIU89_06085), thrA (FIU89_13705).
Step 2: 4-Phospho-L-aspartate => L-Aspartate 4-semialdehyde. L-Aspartate 4-semialdehyde + Orthophosphate + NADP+ <=> 4-Phospho-L-aspartate + NADPH + H+ (R02291, EC 1.2.1.11). Catalysed by aspartate-semialdehyde dehydrogenase: asd2 (FIU89_01765).
Step 3: L-Aspartate 4-semialdehyde <=> L-Homoserine. L-Homoserine + NAD+ <=> L-Aspartate 4-semialdehyde + NADH + H+ (R01773, EC 1.1.1.3). Catalysed by homoserine dehydrogenase: hom (FIU89_14640). Alternatively: L-Homoserine + NADP+ <=> L-Aspartate 4-semialdehyde + NADPH + H+ (R01775, EC 1.1.1.3). Catalysed by homoserine dehydrogenase: hom.
Step 4: L-Homoserine <=> O-Succinyl-L-homoserine. Succinyl-CoA + L-Homoserine <=> CoA + O-Succinyl-L-homoserine (R01777, EC 2.3.1.46). Catalysed by homoserine O-succinyltransferase/O-acetyltransferase: metA (FIU89_09965).
Step 5: O-Succinyl-L-homoserine => L-Cystathionine. O-Succinyl-L-homoserine + L-Cysteine <=> L-Cystathionine + Succinate (R03260, EC 2.5.1.48). Catalysed by cystathionine gamma-synthase: metB (FIU89_03065).
Step 6: From the product of step 3: L-Homoserine => O-Phospho-L-homoserine. Reaction R01771. No gene is listed for this step.
Step 7: O-Phospho-L-homoserine => L-Cystathionine. Reaction R13363. No gene is listed for this step.
Step 8: L-Cystathionine => L-Homocysteine. L-Cystathionine + H2O <=> L-Homocysteine + Ammonia + Pyruvate (R01286, EC 4.4.1.13). Catalysed by cysteine-S-conjugate beta-lyase: patB (FIU89_17775).
Step 9: L-Homocysteine => L-Methionine. 5-Methyltetrahydrofolate + L-Homocysteine <=> Tetrahydrofolate + L-Methionine (R00946, EC 2.1.1.13). Catalysed by 5-methyltetrahydrofolate--homocysteine methyltransferase: yitJ (FIU89_09095), acsE (FIU89_10905). Alternatively: 5-Methyltetrahydropteroyltri-L-glutamate + L-Homocysteine <=> Tetrahydropteroyltri-L-glutamate + L-Methionine (R04405, EC 2.1.1.14). Catalysed by 5-methyltetrahydropteroyltriglutamate--homocysteine methyltransferase: xecA1 (FIU89_02960).

Cysteine biosynthesis, serine => cysteine (module M00021, complete in this genome)
Step 1: L-Serine <=> O-Acetyl-L-serine. L-Serine + Acetyl-CoA <=> O-Acetyl-L-serine + CoA (R00586, EC 2.3.1.30). Catalysed by serine O-acetyltransferase: cysE (FIU89_08080).
Step 2: O-Acetyl-L-serine + Hydrogen sulfide => L-Cysteine. O-Acetyl-L-serine + Hydrogen sulfide <=> L-Cysteine + Acetate (R00897, EC 2.5.1.47). Catalysed by cysteine synthase: FIU89_05490, cysK1 (FIU89_09250), cysK2 (FIU89_20155).

Methionine degradation (module M00035, partly present)
Step 1: L-Methionine => S-Adenosyl-L-methionine. Orthophosphate + Diphosphate + S-Adenosyl-L-methionine <=> ATP + L-Methionine + H2O (R00177, EC 2.5.1.6). Catalysed by S-adenosylmethionine synthetase: metK (FIU89_13295).
Step 2: S-Adenosyl-L-methionine => S-Adenosyl-L-homocysteine. Reaction R04858. No gene is listed for this step.
Step 3: S-Adenosyl-L-homocysteine => L-Homocysteine. S-Adenosyl-L-homocysteine + H2O <=> Adenosine + L-Homocysteine (R00192, EC 3.13.2.1). Catalysed by adenosylhomocysteinase: ahcY (FIU89_20230).
Step 4: L-Serine + L-Homocysteine => L-Cystathionine. Reaction R01290. No gene is listed for this step.

Further reactions
  5'-Methylthioadenosine => S-Methyl-5-thio-D-ribose 1-phosphate. 5'-Methylthioadenosine + Orthophosphate <=> Adenine + S-Methyl-5-thio-D-ribose 1-phosphate (R01402, EC 2.4.2.28). Catalysed by 5'-methylthioadenosine phosphorylase: mtnP (FIU89_01905); purine-nucleoside/S-methyl-5'-thioadenosine phosphorylase / adenosine deaminase: yfiH (FIU89_03205).
  Methanethiol => L-Methionine. O-Acetyl-L-homoserine + Methanethiol <=> L-Methionine + Acetate (R00651, EC 2.5.1.49). Catalysed by O-acetylhomoserine (thiol)-lyase: mdeA (FIU89_06435).
  S-Adenosyl-L-methionine => N-Acyl-L-homoserine lactone + 5'-Methylthioadenosine. Acyl-[acyl-carrier protein] + S-Adenosyl-L-methionine <=> Acyl-carrier protein + 5'-Methylthioadenosine + N-Acyl-L-homoserine lactone (R08940, EC 2.3.1.184). Catalysed by acyl homoserine lactone synthase: lasI (FIU89_18765).
  L-Homoserine => O-Acetyl-L-homoserine. Acetyl-CoA + L-Homoserine <=> CoA + O-Acetyl-L-homoserine (R01776, EC 2.3.1.31). Catalysed by homoserine O-succinyltransferase/O-acetyltransferase: metA.
  O-Acetyl-L-homoserine => L-Homocysteine. O-Acetyl-L-homoserine + Hydrogen sulfide <=> L-Homocysteine + Acetate (R01287, EC 2.5.1.49). Catalysed by O-acetylhomoserine (thiol)-lyase: mdeA.
  O-Acetyl-L-homoserine => L-Homocysteine. O-Acetyl-L-homoserine + Thiosulfate + Thioredoxin + H+ <=> L-Homocysteine + Sulfite + Thioredoxin disulfide + Acetate (R02026). Catalysed by cystathionine gamma-synthase: metB; O-acetylhomoserine (thiol)-lyase: mdeA.
  O-Acetyl-L-homoserine => L-Cystathionine. O-Acetyl-L-homoserine + L-Cysteine <=> L-Cystathionine + Acetate (R03217, EC 2.5.1.48). Catalysed by cystathionine gamma-synthase: metB.
  O-Succinyl-L-homoserine => 2-Oxobutanoate. O-Succinyl-L-homoserine + H2O <=> 2-Oxobutanoate + Succinate + Ammonia (R00999, EC 2.5.1.48). Catalysed by cystathionine gamma-synthase: metB.
  2-Oxobutanoate <=> (S)-2-Aminobutanoate. (S)-2-Aminobutanoate + 2-Oxoglutarate <=> 2-Oxobutanoate + L-Glutamate (R10991, EC 2.6.1.42). Catalysed by branched-chain amino acid aminotransferase: ilvE2 (FIU89_18520), ilvE3 (FIU89_20065), ilvE4 (FIU89_20450).
  (S)-2-Aminobutanoate => gamma-L-Glutamyl-L-2-aminobutyrate. ATP + L-Glutamate + (S)-2-Aminobutanoate <=> ADP + Orthophosphate + gamma-L-Glutamyl-L-2-aminobutyrate (R10993, EC 6.3.2.2). Catalysed by glutamate---cysteine ligase: gshA (FIU89_02560).
  O-Succinyl-L-homoserine => L-Homocysteine. O-Succinyl-L-homoserine + Hydrogen sulfide <=> L-Homocysteine + Succinate (R01288, EC 2.5.1.48, 2.5.1.-). Catalysed by cystathionine gamma-synthase: metB; O-succinylhomoserine sulfhydrylase: metZ (FIU89_06815).
  L-Cysteine <=> Pyruvate. L-Cysteine + H2O <=> Hydrogen sulfide + Pyruvate + Ammonia (R00782, EC 4.4.1.13). Catalysed by cysteine-S-conjugate beta-lyase: patB.
  3-Sulfino-L-alanine => 3-Sulfinylpyruvate. 3-Sulfino-L-alanine + 2-Oxoglutarate <=> 3-Sulfinylpyruvate + L-Glutamate (R02619, EC 2.6.1.1). Catalysed by aspartate aminotransferase: FIU89_02425; aspartate aminotransferase: tyrB (FIU89_00370).
  Mercaptopyruvate => Pyruvate. Mercaptopyruvate + Thioredoxin <=> Hydrogen sulfide + Pyruvate + Thioredoxin disulfide (R03105, EC 2.8.1.2). Catalysed by thiosulfate/3-mercaptopyruvate sulfurtransferase: sseA (FIU89_00375).
  L-Cysteine <=> Mercaptopyruvate. L-Cysteine + 2-Oxoglutarate <=> Mercaptopyruvate + Glutamate (R00896, EC 2.6.1.1). Catalysed by aspartate aminotransferase: FIU89_02425; aspartate aminotransferase: tyrB.
  L-Cysteate <=> 3-Sulfopyruvate. L-Cysteate + 2-Oxoglutarate <=> 3-Sulfopyruvate + L-Glutamate (R02433, EC 2.6.1.1). Catalysed by aspartate aminotransferase: FIU89_02425; aspartate aminotransferase: tyrB.
  L-Cysteate => HSO3- + Pyruvate. L-Cysteate + H2O <=> Pyruvate + HSO3- + Ammonia (R07634, EC 4.4.1.25). Catalysed by L-cysteate sulfo-lyase: cuyA (FIU89_02605).
  L-Cysteine <=> D-Cysteine (R00903, EC 5.1.1.10). Catalysed by amino-acid racemase: alr (FIU89_05710).
  L-Cystine => Thiocysteine. L-Cystine + H2O <=> Pyruvate + Ammonia + Thiocysteine (R02408, EC 4.4.1.13). Catalysed by cysteine-S-conjugate beta-lyase: patB.
  L-Serine => Dehydroalanine. L-Serine <=> Dehydroalanine + H2O (R00590, EC 4.3.1.17). Catalysed by L-serine dehydratase: tdcG (FIU89_00240).
  O-Phospho-L-serine <=> 3-Phosphonooxypyruvate. O-Phospho-L-serine + 2-Oxoglutarate <=> 3-Phosphonooxypyruvate + L-Glutamate (R04173, EC 2.6.1.52). Catalysed by phosphoserine aminotransferase: serC (FIU89_19630).
  3-Phosphonooxypyruvate <=> 3-Phospho-D-glycerate. 3-Phospho-D-glycerate + NAD+ <=> 3-Phosphonooxypyruvate + NADH + H+ (R01513, EC 1.1.1.95). Catalysed by D-3-phosphoglycerate dehydrogenase / 2-oxoglutarate reductase: serA (FIU89_19625).
  O-Phospho-L-serine => L-Cysteine. O-Phospho-L-serine + Hydrogen sulfide <=> L-Cysteine + Orthophosphate (R07274, EC 2.5.1.47). Catalysed by cysteine synthase: FIU89_05490, cysK1, cysK2.
  L-Methionine S-oxide => L-Methionine. L-Methionine + Thioredoxin disulfide + H2O <=> L-Methionine S-oxide + Thioredoxin (R02025, EC 1.8.4.14). Catalysed by L-methionine (R)-S-oxide reductase: msrC (FIU89_01675).
  (2R)-3-Sulfolactate <=> 3-Sulfopyruvate. (2R)-3-Sulfolactate + NAD+ <=> 3-Sulfopyruvate + NADH + H+ (R07136, EC 1.1.1.37). Catalysed by malate dehydrogenase: mdh2 (FIU89_19190).
  D-Cysteate + H2O <=> Pyruvate + HSO3- + Ammonia (R13759). Catalysed by L-cysteate sulfo-lyase: cuyA.

Modules complete in this genome
  Cysteine biosynthesis, serine => cysteine (M00021)
  Methionine biosynthesis, aspartate => homoserine => methionine (M00017)
